BH (cumbof/muODE): 1,3-dimethylbenzene degradation to 3-methylbenzoate
Organism: an organism or community that the file does not name
9 reactions and 5 genes.

1. 4-hydroxybenzaldehyde:NAD+ oxidoreductase (rxn00957_c0), EC 1.2.1.28
   H2O + NAD + p-Hydroxybenzaldehyde <-> 2 H+ + NADH + 4-Hydroxybenzoate  (cytosol)
   Genes: CP136423_1_1070

2. Benzaldehyde:NAD+ oxidoreductase (rxn01032_c0), EC 1.2.1.28
   H2O + NAD + Benzaldehyde <-> 2 H+ + NADH + Benzoate  (cytosol)
   Genes: CP136423_1_1070

3. Phenylethylalcohol:NAD+ oxidoreductase (rxn01902_c0), EC 1.1.1.1
   NAD + 2-phenylethanol <-> H+ + NADH + alpha-Tolualdehyde  (cytosol)
   Genes: CP136423_1_1031 or CP136423_1_326 or CP136423_1_954

4. 4-Hydroxyphenylethanol:NAD+ oxidoreductase (rxn02996_c0), EC 1.1.1.1
   NAD + Tyrosol <-> H+ + NADH + 4-Hydroxyphenylacetaldehyde  (cytosol)
   Genes: CP136423_1_1031 or CP136423_1_326 or CP136423_1_954

5. p-Methylbenzaldehyde:NADP+ oxidoreductase (rxn03601_c0), EC 1.2.1.7
   H2O + NADP + p-Tolualdehyde <-> 2 H+ + NADPH + Toluate  (cytosol)
   Genes: CP136423_1_1070 or CP136423_1_3212

6. rxn03934 (rxn03934_c0), EC 1.2.1.7
   H2O + NADP + o-Tolualdehyde <-> 2 H+ + NADPH + o-Toluate  (cytosol)
   Genes: CP136423_1_1070 or CP136423_1_3212

7. rxn03935 (rxn03935_c0), EC 1.2.1.7
   H2O + NADP + m-Tolualdehyde <-> 2 H+ + NADPH + m-toluate  (cytosol)
   Genes: CP136423_1_1070 or CP136423_1_3212

8. Benzaldehyde dehydrogenase (rxn12781_c0), EC 1.2.1.7
   H2O + NAD + m-Tolualdehyde <-> 2 H+ + NADH + m-toluate  (cytosol)
   Genes: CP136423_1_1070 or CP136423_1_3212

9. 3-hydroxybenzaldehyde:NAD+ oxidoreductase (rxn07482_c0), EC 1.2.1.28
   H2O + NAD + 3-Hydroxybenzaldehyde <-> 2 H+ + NADH + 3-Hydroxybenzoate  (cytosol)
   Genes: CP136423_1_1070

Genes: CP136423_1_1070, CP136423_1_1031, CP136423_1_326, CP136423_1_954, CP136423_1_3212